One subsystem of Path2Models BMID000000140356, a genome-scale metabolic model of Azospirillum lipoferum (strain 4B): 26 reactions and 43 genes.
The model assigns no subsystems; reactions are grouped by the KEGG pathway of their KEGG reaction, so a group may be only a fragment of its pathway. Arrows are two-way because the pipeline did not curate directions.

1. Acetyl-CoA:acetyl-CoA C-acetyltransferase, EC 2.3.1.16, 2.3.1.9
   CoA + acetoacetyl-CoA(4-) <=> 2 acetyl-CoA(4-)  (intracellular)
   Genes: AZOLI_2388 or AZOLI_p10029 or AZOLI_p10676 or AZOLI_p30161

2. (S)-3-hydroxy-3-methylglutaryl-CoA acetoacetate-lyase (acetyl-CoA-forming), EC 4.1.3.4
   acetoacetate + acetyl-CoA(4-) <=> (3S)-3-hydroxy-3-methylglutaryl-CoA(5-)  (intracellular)
   Genes: AZOLI_p10024 or AZOLI_p20451 or MetaCyc_GJAA_4243_MONOMER or MetaCyc_GJAA_2981_MONOMER

3. (S)-3-Hydroxy-3-methylglutaryl-CoA hydro-lyase (trans-3-methylglutaconyl-CoA-forming), EC 4.2.1.18
   H2O + 3-methylglutaconyl-CoA <=> (3S)-3-hydroxy-3-methylglutaryl-CoA(5-)  (intracellular)
   Genes: AZOLI_p10026

4. 3-Methylcrotonoyl-CoA:carbon-dioxide ligase (ADP-forming), EC 6.4.1.4
   H(+) + ADP + phosphate + 3-methylglutaconyl-CoA <=> ATP + 3-methylbut-2-enoyl-CoA + bicarbonate  (intracellular)
   Genes: AZOLI_p10025 or AZOLI_p10027

5. Propanoyl-CoA:carbon-dioxide ligase (ADP-forming), EC 6.4.1.3
   H(+) + (S)-methylmalonyl-CoA(5-) + ADP + phosphate <=> ATP + bicarbonate + propionyl-CoA(4-)  (intracellular)
   Genes: AZOLI_p30501 or AZOLI_p30502

6. (S)-Methylmalonate semialdehyde:NAD+ oxidoreductase (CoA-propanoylating), EC 1.2.1.27
   CoA + NAD(+) + (S)-methylmalonate semialdehyde <=> NADH(2-) + CO(2) + propionyl-CoA(4-)  (intracellular)
   Genes: AZOLI_p10852 or AZOLI_p40073

7. R07603, EC 1.2.4.4
   2 H(+) + (S)-3-methyl-2-oxovalerate + Thiamine diphosphate <=> CO(2) + 2-Methyl-1-hydroxybutyl-TPP  (intracellular)
   Genes: AZOLI_1333 or AZOLI_2619

8. R07604, EC 1.2.4.4
   H(+) + [Dihydrolipoyllysine-residue (2-methylpropanoyl)transferase] S-(2-methylbutanoyl)dihydrolipoyllysine + Thiamine diphosphate <=> 2-Methyl-1-hydroxybutyl-TPP + Enzyme N6-(lipoyl)lysine  (intracellular)
   Genes: AZOLI_1333 or AZOLI_2619

9. enzyme N6-(dihydrolipoyl)lysine:NAD+ oxidoreductase, EC 1.8.1.4
   H(+) + NADH(2-) + Enzyme N6-(lipoyl)lysine <=> dihydrolipoylprotein + NAD(+)  (intracellular)
   Genes: AZOLI_1333 or AZOLI_2619 or AZOLI_0203 or AZOLI_0204 or AZOLI_0734 or AZOLI_0735 or AZOLI_0736 or AZOLI_1329 or AZOLI_1330 or AZOLI_1331 or AZOLI_p10011 or AZOLI_p10579 or AZOLI_p30577 or AZOLI_p30578 or AZOLI_p60039 or AZOLI_p60040

10. (S)-2-methylbutanoyl-CoA:enzyme N6-(dihydrolipoyl)lysine S-(2-methylbutanoyl)transferase, EC 2.3.1.168
   dihydrolipoylprotein + 2-methylbutanoyl-CoA <=> CoA + [Dihydrolipoyllysine-residue (2-methylpropanoyl)transferase] S-(2-methylbutanoyl)dihydrolipoyllysine  (intracellular)
   Genes: AZOLI_1333 or AZOLI_2619

11. (S)-Methylmalonate semialdehyde:NAD+ oxidoreductase, EC 1.2.1.3
   H2O + NAD(+) + (S)-methylmalonate semialdehyde <=> 2 H(+) + NADH(2-) + methylmalonate(2-)  (intracellular)
   Genes: AZOLI_p10926

12. L-leucine:NAD+ oxidoreductase (deaminating), EC 1.4.1.9
   H(+) + NADH(2-) + NH4(+) + 4-methyl-2-oxopentanoate <=> L-leucine zwitterion + H2O + NAD(+)  (intracellular)
   Genes: AZOLI_2809 or AZOLI_p30457

13. L-Leucine:2-oxoglutarate aminotransferase, EC 2.6.1.42, 2.6.1.6, 2.6.1.67
   4-methyl-2-oxopentanoate + L-glutamate <=> L-leucine zwitterion + 2-oxoglutarate  (intracellular)
   Genes: AZOLI_2809 or AZOLI_p30457 or MetaCyc_GJAA_2612_MONOMER

14. L-Valine:2-oxoglutarate aminotransferase, EC 2.6.1.42, 2.6.1.6
   3-methyl-2-oxobutanoate + L-glutamate <=> L-valine zwitterion + 2-oxoglutarate  (intracellular)
   Genes: AZOLI_2809 or AZOLI_p30457 or MetaCyc_GJAA_2612_MONOMER

15. L-Isoleucine:2-oxoglutarate aminotransferase, EC 2.6.1.42, 2.6.1.67
   2-oxoglutarate + L-isoleucine zwitterion <=> (S)-3-methyl-2-oxovalerate + L-glutamate  (intracellular)
   Genes: AZOLI_2809 or AZOLI_p30457 or MetaCyc_GJAA_2612_MONOMER

16. L-Isoleucine:oxygen oxidoreductase (deaminating), EC 1.4.3.2
   H2O + L-isoleucine zwitterion + dioxygen <=> NH4(+) + hydrogen peroxide + (S)-3-methyl-2-oxovalerate  (intracellular)
   Genes: AZOLI_2809 or AZOLI_p30457

17. L-Valine:NAD+ oxidoreductase(deaminating), EC 1.4.1.23, 1.4.1.9
   H(+) + NADH(2-) + NH4(+) + 3-methyl-2-oxobutanoate <=> L-valine zwitterion + H2O + NAD(+)  (intracellular)
   Genes: AZOLI_2809 or AZOLI_p30457

18. 3-Hydroxy-2-methylpropanoate:NAD+ oxidoreductase, EC 1.1.1.31, 1.1.1.35
   3-hydroxy-2-isobutyrate + NAD(+) <=> H(+) + NADH(2-) + (S)-methylmalonate semialdehyde  (intracellular)
   Genes: MetaCyc_GJAA_5152_MONOMER

19. L-Alanine:3-oxopropanoate aminotransferase, EC 2.6.1.18
   L-alanine zwitterion + (S)-methylmalonate semialdehyde <=> (S)-3-aminoisobutyric acid zwitterion + pyruvate  (intracellular)
   Genes: AZOLI_p10850

20. L-3-amino-isobutanoate:2-oxoglutarate aminotransferase, EC 2.6.1.22
   2-oxoglutarate + (S)-3-aminoisobutyric acid zwitterion <=> L-glutamate + (S)-methylmalonate semialdehyde  (intracellular)
   Genes: MetaCyc_GJAA_4869_MONOMER

21. 3-Hydroxyisopentyl-CoA hydro-lyase, EC 4.2.1.17
   H2O + 3-methylbut-2-enoyl-CoA <=> 3-hydroxyisovaleryl-CoA  (intracellular)
   Genes: AZOLI_1115 or AZOLI_3178

22. 3-methylbutanoyl-CoA:(acceptor) 2,3-oxidoreductase, EC 1.3.8.4, 1.3.8.7, 1.3.99.10, 1.3.99.3
   H(+) + isovaleryl-CoA + FAD <=> H(+) + FADH2 + 3-methylbut-2-enoyl-CoA  (intracellular)
   Genes: AZOLI_p10030

23. (2S,3S)-3-Hydroxy-2-methylbutanoyl-CoA hydro-liase, EC 4.2.1.17
   H2O + 2-methylbut-2-enoyl-CoA <=> (2S,3S)-3-hydroxy-2-methylbutanoyl-CoA(4-)  (intracellular)
   Genes: AZOLI_1115 or AZOLI_3178

24. (R)-Methylmalonyl-CoA CoA-carbonylmutase, EC 5.4.99.2
   succinyl-CoA(5-) <=> (R)-methylmalonyl-CoA(5-)  (intracellular)
   Genes: AZOLI_p30500

25. Methylmalonyl-CoA epimerase, EC 5.1.99.1
   (R)-methylmalonyl-CoA(5-) <=> (S)-methylmalonyl-CoA(5-)  (intracellular)
   Genes: AZOLI_2188

26. (S)-3-Hydroxyisobutyryl-CoA hydro-lyase, EC 4.2.1.17
   H2O + methacrylyl-CoA <=> (S)-3-hydroxyisobutyryl-CoA  (intracellular)
   Genes: AZOLI_1115 or AZOLI_3178

Subsystem: Valine, leucine and isoleucine degradation